One subsystem of output_orthofinder_from_ec042 (PaulineGHG/aucomana), a genome-scale metabolic model of an organism or community that the file does not name: 4 reactions and 7 genes.

1. carbamoyl-phosphate synthase
   2 ATP + hydrogencarbonate + ammonium → 2 ADP + phosphate + carbamoyl phosphate + 2 H+  (cytosol)
   Genes: (UTI89_C0037) or (UTI89_C0036)

2. ornithine carbamoyltransferase subunit I
   L-ornithine + carbamoyl phosphate ⇌ H+ + L-citrulline + phosphate  (cytosol)
   Genes: (UTI89_C4855 and UTI89_C4860) or (UTI89_C3255)

3. argininosuccinate synthetase
   L-aspartate + ATP + L-citrulline → H+ + L-arginino-succinate + diphosphate + AMP  (cytosol)
   Genes: UTI89_C3604

4. argininosuccinate lyase
   L-arginino-succinate ⇌ fumarate + L-arginine  (cytosol)
   Genes: UTI89_C4551

Genes: UTI89_C4551, UTI89_C3604, UTI89_C4855, UTI89_C4860, UTI89_C3255, UTI89_C0037, UTI89_C0036

Subsystem: urea cycle